One subsystem of AGORA2 Escherichia coli KTE11, a genome-scale metabolic model of Escherichia coli KTE11, version 2.01: 13 reactions and 21 genes.

1. Formate Dehydrogenase, EC 1.2.1.2
   Formate + NAD+ → CO2 + NADH  (cytosol)
   Genes: WCO_RS14415 or WCO_RS14405 or WCO_RS14410 or (WCO_RS04905 or WCO_RS04910) or WCO_RS04895 or WCO_RS04900 or WCO_RS04915

2. Glycolaldehyde dehydrogenase, EC 1.2.1.21
   glycolaldehyde + H2O + NAD+ ⇌ glycolate + 2 H+ + NADH  (cytosol)
   Genes: WCO_RS14110

3. Glycolate oxidase, EC 1.1.3.15
   glycolate + O2 → glyoxylate + Hydrogen peroxide  (cytosol)
   Genes: WCO_RS07810 and unknown gene

4. glyoxalate carboligase, EC 4.1.1.47
   2 glyoxylate + H+ → 2-Hydroxy-3-oxopropanoate + CO2  (cytosol)
   Genes: WCO_RS19070

5. hydroxypyruvate isomerase, EC 5.3.1.22
   3-hydroxypyruvate ⇌ 2-Hydroxy-3-oxopropanoate  (cytosol)
   Genes: WCO_RS09060 or WCO_RS19065

6. tartronate semialdehyde reductase irreversible
   2-Hydroxy-3-oxopropanoate + H+ + NADH → D-glycerate + NAD+  (cytosol)
   Genes: WCO_RS19060 or WCO_RS07145

7. tartronate semialdehyde reductase, NADP, EC 1.1.1.60
   2-Hydroxy-3-oxopropanoate + H+ + NADPH ⇌ D-glycerate + NADP+  (cytosol)
   Genes: WCO_RS19060 or WCO_RS07145

8. Glyoxylate synthase, reversible, EC 2.3.3.9
   CoA + H+ + L-malate ⇌ Acetyl-CoA + glyoxylate + H2O  (cytosol)
   Genes: 1169331.3.2643_45.peg or 1169331.3.3704_44.peg

9. Glycolate oxidase, EC 1.1.3.15
   glycolate + Ubiquinone-8 → glyoxylate + Ubiquinol-8  (cytosol)
   Genes: WCO_RS07820 and WCO_RS07810 and WCO_RS07815

10. Glycolate oxidase, EC 1.1.3.15
   glycolate + Menaquinone 8 → glyoxylate + Menaquinol 8  (cytosol)
   Genes: WCO_RS07810 and WCO_RS07820 and WCO_RS07815

11. Glycolate oxidase, EC 1.1.3.15
   2-Demethylmenaquinone 8 + glycolate → 2-Demethylmenaquinol 8 + glyoxylate  (cytosol)
   Genes: WCO_RS07820 and WCO_RS07810 and WCO_RS07815

12. lacaldehyde reductase (S-propane-1,2-diol forming), EC 1.1.1.77
   H+ + (S)-lactaldehyde + NADH ⇌ (S)-propane-1,2-diol + NAD+  (cytosol)
   Genes: WCO_RS08815

13. Phosphoglycolate Phosphatase, EC 3.1.3.18
   2-phosphonatoglycolate(3-) + H2O → glycolate + phosphate  (cytosol)
   Genes: WCO_RS06010

Genes: WCO_RS14415, WCO_RS14405, WCO_RS14410, WCO_RS04905, WCO_RS04910, WCO_RS04895, WCO_RS04900, WCO_RS04915, WCO_RS14110, WCO_RS19070, 1169331.3.2643_45.peg, 1169331.3.3704_44.peg, WCO_RS07810, WCO_RS07820, WCO_RS07815, WCO_RS09060, WCO_RS19065, WCO_RS08815, WCO_RS06010, WCO_RS19060, WCO_RS07145

Subsystem: Glyoxylate and dicarboxylate metabolism